Path2Models BMID000000142464: Terpenoid backbone biosynthesis
Organism: Legionella pneumophila subsp. pneumophila (strain Philadelphia 1 / ATCC 33152 / DSM 7513)
10 reactions and 9 genes.
The model assigns no subsystems; reactions are grouped by the KEGG pathway of their KEGG reaction, so a group may be only a fragment of its pathway. Arrows are two-way because the pipeline did not curate directions.

1. Acetyl-CoA:acetyl-CoA C-acetyltransferase (MNXR341_i), EC 2.3.1.16, 2.3.1.9
   CoA + acetoacetyl-CoA(4-) <=> 2 acetyl-CoA(4-)  (intracellular)
   Genes: LPE509_01362 or LPE509_01599

2. ATP:(R)-mevalonate 5-phosphotransferase (MNXR3507_i), EC 2.7.1.36
   H(+) + (R)-5-phosphonatomevalonate(3-) + ADP <=> ATP + (R)-mevalonate  (intracellular)
   Genes: LPE509_01139

3. (R)-Mevalonate:NAD+ oxidoreductase (CoA-acetylating) (MNXR14942_i), EC 1.1.1.88
   2 H(+) + 2 NADH(2-) + (3S)-3-hydroxy-3-methylglutaryl-CoA(5-) <=> CoA + (R)-mevalonate + 2 NAD(+)  (intracellular)
   Genes: LPE509_01126

4. (R)-Mevalonate:NADP+ oxidoreductase (CoA acylating) (MNXR2981_i), EC 1.1.1.34
   2 H(+) + (3S)-3-hydroxy-3-methylglutaryl-CoA(5-) + 2 NADPH <=> CoA + (R)-mevalonate + 2 NADP(+)  (intracellular)
   Genes: LPE509_01126

5. Isopentenyl-diphosphate delta3-delta2-isomerase (MNXR55657_i), EC 5.3.3.2
   Dimethylallyl diphosphate <=> Isopentenyl diphosphate  (intracellular)
   Genes: LPE509_01127

6. ATP:(R)-5-diphosphomevalonate carboxy-lyase (adding ATP; isopentenyl-diphosphate-forming) (MNXR55296_i), EC 4.1.1.33
   H(+) + CO(2) + ADP + Isopentenyl diphosphate + phosphate <=> ATP + (R)-Mevalonate-5-diphosphate  (intracellular)
   Genes: LPE509_01138

7. GPPSYN-RXN (MNXR55238_i), EC 2.5.1.1, 2.5.1.10, 2.5.1.29
   Dimethylallyl diphosphate + Isopentenyl diphosphate <=> Geranyl diphosphate + diphosphate(3-)  (intracellular)
   Genes: LPE509_00759

8. Geranyl-diphosphate:isopentenyl-diphosphate geranyltrans-transferase (MNXR55607_i), EC 2.5.1.1, 2.5.1.10, 2.5.1.29
   Geranyl diphosphate + Isopentenyl diphosphate <=> diphosphate(3-) + Farnesyl diphosphate  (intracellular)
   Genes: LPE509_00759

9. (2E,6E)-farnesyl-diphosphate:isopentenyl-diphosphate cistransferase (adding 8 isopentenyl units) (MNXR55990_i), EC 2.5.1.31
   Farnesyl diphosphate + 8 Isopentenyl diphosphate <=> 8 diphosphate(3-) + Undecaprenyl diphosphate  (intracellular)
   Genes: LPE509_02713

10. (2E,6E)-farnesyl-diphosphate:isopentenyl-diphosphate farnesyltranstransferase (adding 5 isopentenyl units) (MNXR55805_i), EC 2.5.1.90
   Farnesyl diphosphate + 5 Isopentenyl diphosphate <=> 5 diphosphate(3-) + all-trans-Octaprenyl diphosphate  (intracellular)
   Genes: LPE509_00375